Cardiolipin Biosynthesis CL(i-12:0/i-12:0/i-24:0/i-16:0) (SMP0051378, PW052286)

Organism: Homo sapiens
Category: Metabolite Pathway / Disease

Summary
Cardiolipin (CL) is an important component of the inner mitochondrial membrane where it constitutes about 20% of the total lipid composition. It is essential for the optimal function of numerous enzymes that are involved in mitochondrial energy metabolism. (Wikipedia) Cardiolipin biosynthesis occurs mainly in the mitochondria, but there also exists an alternative synthesis route for CDP-diacylglycerol that takes place in the endoplasmic reticulum. This second route may supplement this pathway. All membrane-localized enzymes are coloured dark green in the image. First, dihydroxyacetone phosphate (or glycerone phosphate) from glycolysis is used by the cytosolic enzyme glycerol-3-phosphate dehydrogenase [NAD(+)] to synthesize sn-glycerol 3-phosphate. Second, the mitochondrial outer membrane enzyme glycerol-3-phosphate acyltransferase esterifies an acyl-group to the sn-1 position of sn-glycerol 3-phosphate to form 1-acyl-sn-glycerol 3-phosphate (lysophosphatidic acid or LPA). Third, the enzyme 1-acyl-sn-glycerol-3-phosphate acyltransferase converts LPA into phosphatidic acid (PA or 1,2-diacyl-sn-glycerol 3-phosphate) by esterifying an acyl-group to the sn-2 position of the glycerol backbone. PA is then transferred to the inner mitochondrial membrane to continue cardiolipin synthesis. Fourth, magnesium-dependent phosphatidate cytidylyltransferase catalyzes the conversion of PA into CDP-diacylglycerol. Fifth, CDP-diacylglycerol--glycerol-3-phosphate 3-phosphatidyltransferase synthesizes phosphatidylglycerophosphate (PGP). Sixth, phosphatidylglycerophosphatase and protein-tyrosine phosphatase dephosphorylates PGP to form phosphatidylglycerol (PG). Last, cardiolipin synthase catalyzes the synthesis of cardiolipin by transferring a phosphatidyl group from a second CDP-diacylglycerol to PG. It requires a divalent metal cation cofactor. Newly synthesized cardiolipins undergo remodeling, a process carried out by the enzyme tafazzin. A mutated tafazzin gene disrupts this post-synthetic remodeling and causes Barth syndrome (BTHS), an X-linked human disease (PMID: 16973164). BTHS patients seem to lack acyl specificity and consequently, many potential cardiolipin species can exist (PMID: 16226238).

Reactions
1. NADH + Dihydroxyacetone phosphate + Hydrogen Ion => NAD + Glycerol 3-phosphate; catalysed by Glycerol-3-phosphate dehydrogenase [NAD(+)], cytoplasmic (GPD1)
2. Isododecanoyl-CoA + Glycerol 3-phosphate => Coenzyme A + LPA(i-12:0/0:0); catalysed by Glycerol-3-phosphate acyltransferase 1, mitochondrial (GPAM)
3. LPA(i-12:0/0:0) + Isododecanoyl-CoA => Coenzyme A + PA(i-12:0/i-12:0); catalysed by 1-acyl-sn-glycerol-3-phosphate acyltransferase epsilon (AGPAT5)
4. PA(i-12:0/i-12:0) + Cytidine triphosphate => Pyrophosphate + CDP-DG(i-12:0/i-12:0); catalysed by Phosphatidate cytidylyltransferase 2 (CDS2); EC 2.7.7.41
5. CDP-DG(i-12:0/i-12:0) + Glycerol 3-phosphate => Cytidine monophosphate + PGP(i-12:0/i-12:0); catalysed by CDP-diacylglycerol--glycerol-3-phosphate 3-phosphatidyltransferase, mitochondrial (PGS1); EC 2.7.8.5
6. Water + PGP(i-12:0/i-12:0) => PG(i-12:0/i-12:0) + Phosphate; catalysed by Phosphatidylglycerophosphatase and protein-tyrosine phosphatase 1 (PTPMT1)
7. PG(i-12:0/i-12:0) + CDP-DG(i-24:0/i-16:0) => Cytidine monophosphate + CL(i-12:0/i-12:0/i-24:0/i-16:0); catalysed by Cardiolipin synthase (CRLS1)

Linked pathways
Glycolysis via Dihydroxyacetone phosphate

Proteins
Phosphatidate cytidylyltransferase 2 (CDS2, O95674); Cardiolipin synthase (CRLS1, Q9UJA2); CDP-diacylglycerol--glycerol-3-phosphate 3-phosphatidyltransferase, mitochondrial (PGS1, Q32NB8); Glycerol-3-phosphate acyltransferase 1, mitochondrial (GPAM, Q9HCL2); Glycerol-3-phosphate dehydrogenase [NAD(+)], cytoplasmic (GPD1, P21695); Phosphatidylglycerophosphatase and protein-tyrosine phosphatase 1 (PTPMT1, Q8WUK0); 1-acyl-sn-glycerol-3-phosphate acyltransferase epsilon (AGPAT5, Q9NUQ2)

Metabolites
CDP-DG(i-12:0/i-12:0); CDP-DG(i-24:0/i-16:0); CL(i-12:0/i-12:0/i-24:0/i-16:0); Coenzyme A; Cytidine monophosphate; Cytidine triphosphate; Dihydroxyacetone phosphate; Glycerol 3-phosphate; Hydrogen Ion; Isododecanoyl-CoA; LPA(i-12:0/0:0); NAD; NADH; PA(i-12:0/i-12:0); PG(i-12:0/i-12:0); PGP(i-12:0/i-12:0); Phosphate; Pyrophosphate; Water

References
PMID 16678169, PMID 21173190, PMID 22409430, PMID 18238778, PMID 16460752, PMID 24549054, PMID 7772607, PMID 14702039, PMID 17974005